Geraniol degradation in Thioalkalivibrio nitratireducens (strain DSM 14787 / UNIQEM 213 / ALEN2)
Subsystem of Path2Models BMID000000142488, a genome-scale metabolic model of Thioalkalivibrio nitratireducens (strain DSM 14787 / UNIQEM 213 / ALEN2). It holds 2 reactions and 1 gene.
The model assigns no subsystems; reactions are grouped by the KEGG pathway of their KEGG reaction, so a group may be only a fragment of its pathway. Arrows are two-way because the pipeline did not curate directions.

- H(+) + NADH(2-) + 5-methyl-3-oxo-4-hexenoyl-CoA <-> 3-hydroxy-5-methylhex-4-enoyl-CoA + NAD(+) in the intracellular. 3-hydroxy-5-methylhex-4-enoyl-CoA:NAD+ oxidoreductase (EC 1.1.1.35), encoded by TVNIR_1036.
- H2O + (2E)-5-methylhexa-2,4-dienoyl-CoA <-> 3-hydroxy-5-methylhex-4-enoyl-CoA in the intracellular. 3-hydroxy-5-methylhex-4-enoyl-CoA hydro-lyase (EC 4.2.1.-, 4.2.1.17), encoded by TVNIR_1036.